One subsystem of Escherichia_47 (cgj-tang/MAMBO_MCMC_run), a genome-scale metabolic model of Escherichia coli IHE3034: 10 reactions and 13 genes.
The model file names no subsystems; reactions are grouped by the subsystem or pathway that their identifiers have in BiGG, VMH, KEGG or MetaCyc, so a group may be only a fragment of its pathway.

1. Serine-phosphoethanolamine ethanolaminephosphohydrolase, EC 3.1.4.13
   H2O + Serine phosphoethanolamine <=> L-Serine + H+ + Phosphoethanolamine  (cytosol_0)
   Genes: fig|714962.3.peg.3497

2. CTP:ethanolamine-phosphate cytidylyltransferase, EC 2.7.7.14
   CTP + Phosphoethanolamine <=> PPi + CDPethanolamine  (cytosol_0)
   Genes: fig|714962.3.peg.666

3. sn-Glycero-3-phosphocholine glycerophosphohydrolase, EC 3.1.4.2, 3.1.4.46
   H2O + Glycerophosphocholine => H+ + Glycerol-3-phosphate + Choline  (cytosol_0)
   Genes: (fig|714962.3.peg.3906) or (fig|714962.3.peg.2520)

4. sn-Glycerol-3-phosphate:NADP+ 2-oxidoreductase, EC 1.1.1.94
   NADP + Glycerol-3-phosphate <=> NADPH + H+ + Glycerone-phosphate  (cytosol_0)
   Genes: (fig|714962.3.peg.4092) or (fig|714962.3.peg.4092)

5. sn-Glycerol-3-phosphate:NAD+ 2-oxidoreductase, EC 1.1.1.8, 1.1.1.94
   NAD + Glycerol-3-phosphate <=> NADH + H+ + Glycerone-phosphate  (cytosol_0)
   Genes: (fig|714962.3.peg.4092) or (fig|714962.3.peg.4092)

6. Acyl-CoA:glycerone-phosphate O-acyltransferase, EC 2.3.1.42
   Glycerone-phosphate + Acyl-CoA <=> CoA + Acylglycerone phosphate  (cytosol_0)
   Genes: fig|714962.3.peg.4517

7. sn-Glycerol-3-phosphate:(acceptor) 2-oxidoreductase, EC 1.1.5.3, 1.1.99.5
   FAD + H+ + Glycerol-3-phosphate <=> Glycerone-phosphate + FADH2  (cytosol_0)
   Genes: (fig|714962.3.peg.2523) or (fig|714962.3.peg.3874) or (fig|714962.3.peg.2522)

8. Phosphatidylcholine:sterol O-acyltransferase, EC 2.3.1.43
   Sterol + Lecithin <=> 2-Lysolecithin + Steryl ester  (cytosol_0)
   Genes: fig|714962.3.peg.781

9. sn-Glycero-3-phosphoethanolamine glycerophosphohydrolase, EC 3.1.4.2, 3.1.4.46
   H2O + Glycerophosphoethanolamine => H+ + Glycerol-3-phosphate + Aminoethanol  (cytosol_0)
   Genes: (fig|714962.3.peg.3906) or (fig|714962.3.peg.2520)

10. ethanolamine ammonia lyase acetaldehyde forming, EC 4.3.1.7
   Aminoethanol => NH3 + Acetaldehyde  (cytosol_0)
   Genes: (fig|714962.3.peg.2800) or (fig|714962.3.peg.2799) or (fig|714962.3.peg.1262)

Genes: fig|714962.3.peg.2800, fig|714962.3.peg.2799, fig|714962.3.peg.1262, fig|714962.3.peg.4092, fig|714962.3.peg.3497, fig|714962.3.peg.3906, fig|714962.3.peg.2520, fig|714962.3.peg.781, fig|714962.3.peg.666, fig|714962.3.peg.4517, fig|714962.3.peg.2523, fig|714962.3.peg.3874, fig|714962.3.peg.2522

Subsystem: Glycerophospholipid metabolism